GCA_013009555.1 (dienerlab/2026_strain_course), a genome-scale metabolic model of an organism or community that the file does not name: subsystems with one or two reactions (part 3 of 3)

4-chloronitrobenzene degradation
- H2O + NAD + 2-Aminomuconate semialdehyde ⇌ 3 H+ + NADH + o-Aminomuconate in the cytosol. 2-Aminomuconate semialdehyde:NAD+ 6-oxidoreductase (EC 1.2.1.32), encoded by CP046176_1_517.
- H2O + NAD + 2-Hydroxy-5-methyl-cis,cis-muconic semialdehyde ⇌ 2 H+ + NADH + 2-Hydroxy-5-methyl-cis,cis-muconate in the cytosol. 2-hydroxy-5-methyl-cis,cis-muconic semialdehyde:NAD+ 6-oxidoreductase (EC 1.2.1.32), encoded by CP046176_1_517.

2-amino-3-carboxymuconate semialdehyde degradation to 2-hydroxypentadienoate
- H2O + NAD + 2-Aminomuconate semialdehyde ⇌ 3 H+ + NADH + o-Aminomuconate in the cytosol. 2-Aminomuconate semialdehyde:NAD+ 6-oxidoreductase (EC 1.2.1.32), encoded by CP046176_1_517.
- H2O + NAD + 2-Hydroxy-5-methyl-cis,cis-muconic semialdehyde ⇌ 2 H+ + NADH + 2-Hydroxy-5-methyl-cis,cis-muconate in the cytosol. 2-hydroxy-5-methyl-cis,cis-muconic semialdehyde:NAD+ 6-oxidoreductase (EC 1.2.1.32), encoded by CP046176_1_517.

2-aminophenol degradation
- H2O + NAD + 2-Aminomuconate semialdehyde ⇌ 3 H+ + NADH + o-Aminomuconate in the cytosol. 2-Aminomuconate semialdehyde:NAD+ 6-oxidoreductase (EC 1.2.1.32), encoded by CP046176_1_517.
- H2O + NAD + 2-Hydroxy-5-methyl-cis,cis-muconic semialdehyde ⇌ 2 H+ + NADH + 2-Hydroxy-5-methyl-cis,cis-muconate in the cytosol. 2-hydroxy-5-methyl-cis,cis-muconic semialdehyde:NAD+ 6-oxidoreductase (EC 1.2.1.32), encoded by CP046176_1_517.

5-aminoimidazole ribonucleotide biosynthesis I
- ATP + Glycine + 5-Phosphoribosylamine → H+ + Phosphate + ADP + GAR in the cytosol. 5-Phospho-D-ribosylamine:glycine ligase (ADP-forming) (EC 6.3.4.13), encoded by CP046176_1_4477.

5-aminoimidazole ribonucleotide biosynthesis II
- ATP + Glycine + 5-Phosphoribosylamine → H+ + Phosphate + ADP + GAR in the cytosol. 5-Phospho-D-ribosylamine:glycine ligase (ADP-forming) (EC 6.3.4.13), encoded by CP046176_1_4477.
- ATP + Formate + GAR → H+ + Phosphate + ADP + N-Formyl-GAR in the cytosol. glycinamide ribonucleotide transformylase (EC 6.3.1.21), encoded by CP046176_1_1664.

adenosylcobalamin biosynthesis from adenosylcobinamide-GDP I
- Nicotinate ribonucleotide + Dimethylbenzimidazole ⇌ H+ + Niacin + alpha-Ribazole 5'-phosphate in the cytosol. Nicotinate-nucleotide:dimethylbenzimidazole phospho-D-ribosyltransferase (EC 2.4.2.21), encoded by CP046176_1_2163.
- Nicotinate ribonucleotide + 5-hydroxybenzimidazole → H+ + Niacin + N1-(5-Phospho-alpha-D-ribosyl)-5-hydroxybenzimidazole in the cytosol. Nicotinate-nucleotide 5-hydroxybenzimidazole phosphoribosyltransferase (EC 2.4.2.21), encoded by CP046176_1_2163.

adeninyl adenosylcobamide biosynthesis from adenosylcobinamide-GDP
- Nicotinate ribonucleotide + Dimethylbenzimidazole ⇌ H+ + Niacin + alpha-Ribazole 5'-phosphate in the cytosol. Nicotinate-nucleotide:dimethylbenzimidazole phospho-D-ribosyltransferase (EC 2.4.2.21), encoded by CP046176_1_2163.
- Nicotinate ribonucleotide + 5-hydroxybenzimidazole → H+ + Niacin + N1-(5-Phospho-alpha-D-ribosyl)-5-hydroxybenzimidazole in the cytosol. Nicotinate-nucleotide 5-hydroxybenzimidazole phosphoribosyltransferase (EC 2.4.2.21), encoded by CP046176_1_2163.

2-methyladeninyl adenosylcobamide biosynthesis from adenosylcobinamide-GDP
- Nicotinate ribonucleotide + Dimethylbenzimidazole ⇌ H+ + Niacin + alpha-Ribazole 5'-phosphate in the cytosol. Nicotinate-nucleotide:dimethylbenzimidazole phospho-D-ribosyltransferase (EC 2.4.2.21), encoded by CP046176_1_2163.
- Nicotinate ribonucleotide + 5-hydroxybenzimidazole → H+ + Niacin + N1-(5-Phospho-alpha-D-ribosyl)-5-hydroxybenzimidazole in the cytosol. Nicotinate-nucleotide 5-hydroxybenzimidazole phosphoribosyltransferase (EC 2.4.2.21), encoded by CP046176_1_2163.

5-methoxy-6-methylbenzimidazolyl adenosylcobamide biosynthesis from adenosylcobinamide-GDP
- Nicotinate ribonucleotide + Dimethylbenzimidazole ⇌ H+ + Niacin + alpha-Ribazole 5'-phosphate in the cytosol. Nicotinate-nucleotide:dimethylbenzimidazole phospho-D-ribosyltransferase (EC 2.4.2.21), encoded by CP046176_1_2163.
- Nicotinate ribonucleotide + 5-hydroxybenzimidazole → H+ + Niacin + N1-(5-Phospho-alpha-D-ribosyl)-5-hydroxybenzimidazole in the cytosol. Nicotinate-nucleotide 5-hydroxybenzimidazole phosphoribosyltransferase (EC 2.4.2.21), encoded by CP046176_1_2163.

5-methoxybenzimidazolyl adenosylcobamide biosynthesis from adenosylcobinamide-GDP
- Nicotinate ribonucleotide + Dimethylbenzimidazole ⇌ H+ + Niacin + alpha-Ribazole 5'-phosphate in the cytosol. Nicotinate-nucleotide:dimethylbenzimidazole phospho-D-ribosyltransferase (EC 2.4.2.21), encoded by CP046176_1_2163.
- Nicotinate ribonucleotide + 5-hydroxybenzimidazole → H+ + Niacin + N1-(5-Phospho-alpha-D-ribosyl)-5-hydroxybenzimidazole in the cytosol. Nicotinate-nucleotide 5-hydroxybenzimidazole phosphoribosyltransferase (EC 2.4.2.21), encoded by CP046176_1_2163.

5-methylbenzimidazolyl adenosylcobamide biosynthesis from adenosylcobinamide-GDP
- Nicotinate ribonucleotide + Dimethylbenzimidazole ⇌ H+ + Niacin + alpha-Ribazole 5'-phosphate in the cytosol. Nicotinate-nucleotide:dimethylbenzimidazole phospho-D-ribosyltransferase (EC 2.4.2.21), encoded by CP046176_1_2163.
- Nicotinate ribonucleotide + 5-hydroxybenzimidazole → H+ + Niacin + N1-(5-Phospho-alpha-D-ribosyl)-5-hydroxybenzimidazole in the cytosol. Nicotinate-nucleotide 5-hydroxybenzimidazole phosphoribosyltransferase (EC 2.4.2.21), encoded by CP046176_1_2163.

5-hydroxybenzimidazolyl adenosylcobamide biosynthesis from adenosylcobinamide-GDP
- Nicotinate ribonucleotide + Dimethylbenzimidazole ⇌ H+ + Niacin + alpha-Ribazole 5'-phosphate in the cytosol. Nicotinate-nucleotide:dimethylbenzimidazole phospho-D-ribosyltransferase (EC 2.4.2.21), encoded by CP046176_1_2163.
- Nicotinate ribonucleotide + 5-hydroxybenzimidazole → H+ + Niacin + N1-(5-Phospho-alpha-D-ribosyl)-5-hydroxybenzimidazole in the cytosol. Nicotinate-nucleotide 5-hydroxybenzimidazole phosphoribosyltransferase (EC 2.4.2.21), encoded by CP046176_1_2163.

benzimidazolyl adenosylcobamide biosynthesis from adenosylcobinamide-GDP
- Nicotinate ribonucleotide + Dimethylbenzimidazole ⇌ H+ + Niacin + alpha-Ribazole 5'-phosphate in the cytosol. Nicotinate-nucleotide:dimethylbenzimidazole phospho-D-ribosyltransferase (EC 2.4.2.21), encoded by CP046176_1_2163.
- Nicotinate ribonucleotide + 5-hydroxybenzimidazole → H+ + Niacin + N1-(5-Phospho-alpha-D-ribosyl)-5-hydroxybenzimidazole in the cytosol. Nicotinate-nucleotide 5-hydroxybenzimidazole phosphoribosyltransferase (EC 2.4.2.21), encoded by CP046176_1_2163.

2-aminoethylphosphonate degradation II
- Pyruvate + Ciliatine ⇌ L-Alanine + Phosphonoacetaldehyde in the cytosol. (2-Aminoethyl)phosphonate:pyruvate aminotransferase (EC 2.6.1.37), encoded by CP046176_1_1837.

2-aminoethylphosphonate biosynthesis
- Pyruvate + Ciliatine ⇌ L-Alanine + Phosphonoacetaldehyde in the cytosol. (2-Aminoethyl)phosphonate:pyruvate aminotransferase (EC 2.6.1.37), encoded by CP046176_1_1837.

L-arginine degradation II (AST pathway)
- 2-Oxoglutarate + N2-Succinyl-L-ornithine ⇌ L-Glutamate + N-Succinyl-L-glutamate 5-semialdehyde in the cytosol. N2-succinyl-L-ornithine:2-oxoglutarate 5-aminotransferase (EC 2.6.1.81), encoded by CP046176_1_3816 or CP046176_1_901.

2-methylcitrate cycle II
- Methylisocitrate ⇌ H2O + cis-2-Methylaconitate in the cytosol. (2S,3R)-3-Hydroxybutane-1,2,3-tricarboxylate hydro-lyase (EC 4.2.1.99), encoded by CP046176_1_693.

2-methylcitrate cycle I
- Methylisocitrate ⇌ H2O + cis-2-Methylaconitate in the cytosol. (2S,3R)-3-Hydroxybutane-1,2,3-tricarboxylate hydro-lyase (EC 4.2.1.99), encoded by CP046176_1_693.

UDP-N,N'-diacetylbacillosamine biosynthesis
- 2-Oxoglutarate + UDP-2-acetamido-4-amino-2,4,6-trideoxyglucose ⇌ L-Glutamate + UDP-2-acetamido-4-dehydro-2,6-dideoxyglucose in the cytosol. UDP-2-acetamido-4-amino-2,4,6-trideoxyglucose:2-oxoglutarate aminotransferase (EC 2.6.1.34), encoded by CP046176_1_1574.

CMP-diacetamido-8-epilegionaminic acid biosynthesis
- 2-Oxoglutarate + UDP-2-acetamido-4-amino-2,4,6-trideoxyglucose ⇌ L-Glutamate + UDP-2-acetamido-4-dehydro-2,6-dideoxyglucose in the cytosol. UDP-2-acetamido-4-amino-2,4,6-trideoxyglucose:2-oxoglutarate aminotransferase (EC 2.6.1.34), encoded by CP046176_1_1574.

Kdo transfer to lipid IVA I
- CMP-KDO + Lipid IV(A) → H+ + CMP + KDO-lipid IV(A) in the cytosol. CMP-3-deoxy-D-manno-oct-2-ulosonate:lipid IVA 3-deoxy-D-manno-oct-2-ulosonate transferase (EC 2.4.99.12), no gene assigned.
- CMP-KDO + KDO-lipid IV(A) → H+ + CMP + kdo2-lipid iva in the cytosol. CMP-3-deoxy-D-manno-oct-2-ulosonate:(KDO)-lipid IVA 3-deoxy-D-manno-oct-2-ulosonate transferase (EC 2.4.99.13), no gene assigned.

Kdo transfer to lipid IVA II
- CMP-KDO + Lipid IV(A) → H+ + CMP + KDO-lipid IV(A) in the cytosol. CMP-3-deoxy-D-manno-oct-2-ulosonate:lipid IVA 3-deoxy-D-manno-oct-2-ulosonate transferase (EC 2.4.99.12), no gene assigned.

Kdo transfer to lipid IVA (P. putida)
- CMP-KDO + Lipid IV(A) → H+ + CMP + KDO-lipid IV(A) in the cytosol. CMP-3-deoxy-D-manno-oct-2-ulosonate:lipid IVA 3-deoxy-D-manno-oct-2-ulosonate transferase (EC 2.4.99.12), no gene assigned.
- CMP-KDO + KDO-lipid IV(A) → H+ + CMP + kdo2-lipid iva in the cytosol. CMP-3-deoxy-D-manno-oct-2-ulosonate:(KDO)-lipid IVA 3-deoxy-D-manno-oct-2-ulosonate transferase (EC 2.4.99.13), no gene assigned.

Kdo transfer to lipid IVA (P. gingivalis)
- CMP-KDO + Lipid IV(A) → H+ + CMP + KDO-lipid IV(A) in the cytosol. CMP-3-deoxy-D-manno-oct-2-ulosonate:lipid IVA 3-deoxy-D-manno-oct-2-ulosonate transferase (EC 2.4.99.12), no gene assigned.
- CMP-KDO + KDO-lipid IV(A) → H+ + CMP + kdo2-lipid iva in the cytosol. CMP-3-deoxy-D-manno-oct-2-ulosonate:(KDO)-lipid IVA 3-deoxy-D-manno-oct-2-ulosonate transferase (EC 2.4.99.13), no gene assigned.

Kdo transfer to lipid IVA (generic)
- CMP-KDO + Lipid IV(A) → H+ + CMP + KDO-lipid IV(A) in the cytosol. CMP-3-deoxy-D-manno-oct-2-ulosonate:lipid IVA 3-deoxy-D-manno-oct-2-ulosonate transferase (EC 2.4.99.12), no gene assigned.
- CMP-KDO + KDO-lipid IV(A) → H+ + CMP + kdo2-lipid iva in the cytosol. CMP-3-deoxy-D-manno-oct-2-ulosonate:(KDO)-lipid IVA 3-deoxy-D-manno-oct-2-ulosonate transferase (EC 2.4.99.13), no gene assigned.

Kdo transfer to lipid IVA (Vibrio cholerae serogroup O1 El Tor)
- CMP-KDO + Lipid IV(A) → H+ + CMP + KDO-lipid IV(A) in the cytosol. CMP-3-deoxy-D-manno-oct-2-ulosonate:lipid IVA 3-deoxy-D-manno-oct-2-ulosonate transferase (EC 2.4.99.12), no gene assigned.

Kdo transfer to lipid IVA (Brucella)
- CMP-KDO + Lipid IV(A) → H+ + CMP + KDO-lipid IV(A) in the cytosol. CMP-3-deoxy-D-manno-oct-2-ulosonate:lipid IVA 3-deoxy-D-manno-oct-2-ulosonate transferase (EC 2.4.99.12), no gene assigned.
- CMP-KDO + KDO-lipid IV(A) → H+ + CMP + kdo2-lipid iva in the cytosol. CMP-3-deoxy-D-manno-oct-2-ulosonate:(KDO)-lipid IVA 3-deoxy-D-manno-oct-2-ulosonate transferase (EC 2.4.99.13), no gene assigned.

Kdo transfer to lipid IVA (H. pylori)
- CMP-KDO + Lipid IV(A) → H+ + CMP + KDO-lipid IV(A) in the cytosol. CMP-3-deoxy-D-manno-oct-2-ulosonate:lipid IVA 3-deoxy-D-manno-oct-2-ulosonate transferase (EC 2.4.99.12), no gene assigned.
- CMP-KDO + KDO-lipid IV(A) → H+ + CMP + kdo2-lipid iva in the cytosol. CMP-3-deoxy-D-manno-oct-2-ulosonate:(KDO)-lipid IVA 3-deoxy-D-manno-oct-2-ulosonate transferase (EC 2.4.99.13), no gene assigned.

lactose degradation II
- H2O + 3-Ketolactose → beta-D-Glucose + 3-Keto-beta-D-galactose in the cytosol. 3-Ketolactose galactohydrolase (EC 3.2.1.23), encoded by CP046176_1_1524 or CP046176_1_1525 or CP046176_1_1746 or CP046176_1_185 or CP046176_1_1888 or CP046176_1_3154 or CP046176_1_3427 or CP046176_1_3552 or CP046176_1_3642 or CP046176_1_3722 or CP046176_1_3765 or CP046176_1_3833 or CP046176_1_4098 or CP046176_1_4295 or CP046176_1_4555 or CP046176_1_483 or CP046176_1_511 or CP046176_1_838.

(5R)-carbapenem carboxylate biosynthesis
- 2 H+ + NADH + 4-Hydroxy-L-glutamate ⇌ H2O + NAD + L-4-Hydroxyglutamatesemialdehyde in the cytosol. L-erythro-4-Hydroxyglutamate:NAD+ oxidoreductase (EC 1.2.1.88), encoded by CP046176_1_517.

proline to cytochrome bo oxidase electron transfer
- 2 H+ + NADH + 4-Hydroxy-L-glutamate ⇌ H2O + NAD + L-4-Hydroxyglutamatesemialdehyde in the cytosol. L-erythro-4-Hydroxyglutamate:NAD+ oxidoreductase (EC 1.2.1.88), encoded by CP046176_1_517.

cyclohexanol degradation
- H2O + NADP + 6-Oxohexanoate ⇌ 2 H+ + NADPH + Adipate in the cytosol. 6-Oxohexanoate:NADP oxidoreductase (EC 1.2.1.63), encoded by CP046176_1_517.

nylon-6 oligomer degradation
- H2O + NADP + 6-Oxohexanoate ⇌ 2 H+ + NADPH + Adipate in the cytosol. 6-Oxohexanoate:NADP oxidoreductase (EC 1.2.1.63), encoded by CP046176_1_517.

formaldehyde oxidation V (bacillithiol-dependent)
- NAD + Formaldehyde + Mycothiol ⇌ H+ + NADH + S-Formylmycothiol in the cytosol. formaldehyde:NAD+ oxidoreductase (mycothiol-formylating) (EC 1.1.1.306), encoded by CP046176_1_1849 or CP046176_1_2647.
- NAD + (1S,2R,3R,4S,5S,6R)-2,3,4,5,6-pentahydroxycyclohexyl 2-{[N-acetyl-S-(hydroxymethyl)-L-cysteinyl]amino}-2-deoxy-alpha-D-glucopyranoside ⇌ H+ + NADH + S-Formylmycothiol in the cytosol. S-(hydroxymethyl)mycothiol:NAD+ oxidoreductase (EC 1.1.1.306), encoded by CP046176_1_1849 or CP046176_1_2647.

formaldehyde oxidation III (mycothiol-dependent)
- NAD + Formaldehyde + Mycothiol ⇌ H+ + NADH + S-Formylmycothiol in the cytosol. formaldehyde:NAD+ oxidoreductase (mycothiol-formylating) (EC 1.1.1.306), encoded by CP046176_1_1849 or CP046176_1_2647.
- NAD + (1S,2R,3R,4S,5S,6R)-2,3,4,5,6-pentahydroxycyclohexyl 2-{[N-acetyl-S-(hydroxymethyl)-L-cysteinyl]amino}-2-deoxy-alpha-D-glucopyranoside ⇌ H+ + NADH + S-Formylmycothiol in the cytosol. S-(hydroxymethyl)mycothiol:NAD+ oxidoreductase (EC 1.1.1.306), encoded by CP046176_1_1849 or CP046176_1_2647.

ethylbenzene degradation (anaerobic)
- ATP + CoA + Benzoyl acetate → AMP + PPi + Benzoyl acetyl-CoA in the cytosol. Benzoyl acetate: CoA ligase (EC 6.2.1.-), encoded by CP046176_1_959.

4-aminobenzoate biosynthesis II
- ADC → Pyruvate + H+ + ABEE in the cytosol. 4-amino-4-deoxychorismate pyruvate-lyase (EC 4.1.3.38), encoded by CP046176_1_891.

PYR-TO-BUT-NADPH
- 2 H+ + NADPH + Acetoacetyl-CoA → NADP + 3-Hydroxybutanoyl-CoA in the cytosol. (S)-3-Hydroxybutanoyl-CoA:NADP+ oxidoreductase (EC 1.1.1.36), encoded by CP046176_1_703.

benzoyl-CoA degradation III (anaerobic)
- NAD + 2-Hydroxycyclohexane-1-carboxyl-CoA ⇌ H+ + NADH + 2-Oxocyclohexane-1-carbonyl-CoA in the cytosol. rxn03864 (EC 1.1.1.-), encoded by CP046176_1_3640.
- H2O + 2-Oxocyclohexane-1-carbonyl-CoA → 2 H+ + Pimeloyl-CoA in the cytosol. rxn03871 (EC 3.1.2.-), encoded by CP046176_1_1217.

toluene degradation to benzoyl-CoA (anaerobic)
- Fumarate + Toluol → Benzylsuccinate in the cytosol. Benzylsuccinate fumarate-lyase (EC 4.1.99.11), encoded by CP046176_1_257.

D-galactarate degradation I
- D-Mucic acid → H2O + 5-Dehydro-4-deoxy-D-glucarate in the cytosol. galactarate hydro-lyase (5-dehydro-4-deoxy-D-glucarate-forming) (EC 4.2.1.42), encoded by CP046176_1_2099.

L-ascorbate degradation II (bacterial, aerobic)
- L-ribulose-5-phosphate ⇌ D-Xylulose5-phosphate in the cytosol. L-ribulose-5-phosphate 4-epimerase (EC 5.1.3.4), encoded by CP046176_1_999.

L-ascorbate degradation I (bacterial, anaerobic)
- L-ribulose-5-phosphate ⇌ D-Xylulose5-phosphate in the cytosol. L-ribulose-5-phosphate 4-epimerase (EC 5.1.3.4), encoded by CP046176_1_999.

adenosylcobinamideGDP salvage from cobinamide II
- ATP + Adenosylcobyric acid + (R)-1-Aminopropan-2-yl phosphate → H+ + Phosphate + ADP + Adenosyl cobinamide phosphate in the cytosol. adenosylcobyric acid:(R)-1-aminopropan-2-yl phosphate ligase (EC 6.3.1.10), encoded by CP046176_1_2159.
- ATP + Adenosylcobyric acid + 1-Aminopropan-2-ol → H+ + Phosphate + ADP + Adenosyl cobinamide in the cytosol. adenosylcobyric acid:(R)-1-aminopropan-2-ol ligase (ADP-forming) (EC 6.3.1.10), encoded by CP046176_1_2159.

putrescine degradation II
- H2O + NADP + gamma-glutamyl-gamma-butyraldehyde → 2 H+ + NADPH + gamma-Glutamyl-GABA in the cytosol. gamma-glutamyl-gamma aminobutyric acid dehydrogenase (EC 1.2.1.99), encoded by CP046176_1_517.

candicidin biosynthesis
- Acetyl-CoA + carboxybiotin → Malonyl-CoA + BIOT in the cytosol. Acetyl-CoA carbon-dioxide ligase (EC 2.1.3.15), no gene assigned.
- Acetyl-CoA + Carboxybiotin-carboxyl-carrier protein → Malonyl-CoA + Holo-[carboxylase] in the cytosol. Acetyl-CoA:carbon-dioxide ligase (ADP-forming) (EC 2.1.3.15), no gene assigned.

bryostatin biosynthesis
- Malonyl-CoA + ACP → CoA + Malonyl-acyl-carrierprotein- in the cytosol. Malonyl-CoA:[acyl-carrier-protein] S-malonyltransferase (EC 2.3.1.85, 2.3.1.86), encoded by CP046176_1_1600 or CP046176_1_3021 or CP046176_1_345.

pederin biosynthesis
- Malonyl-CoA + ACP → CoA + Malonyl-acyl-carrierprotein- in the cytosol. Malonyl-CoA:[acyl-carrier-protein] S-malonyltransferase (EC 2.3.1.85, 2.3.1.86), encoded by CP046176_1_1600 or CP046176_1_3021 or CP046176_1_345.

PWY-8438
- Malonyl-CoA + ACP → CoA + Malonyl-acyl-carrierprotein- in the cytosol. Malonyl-CoA:[acyl-carrier-protein] S-malonyltransferase (EC 2.3.1.85, 2.3.1.86), encoded by CP046176_1_1600 or CP046176_1_3021 or CP046176_1_345.

arsenate detoxification III
- Arsenite [cytosol] ⇌ Arsenite [extracellular space]. arsenite transporter via uniport, encoded by CP046176_1_1221.

MQL6-NADH-OXIDO
- H+ + NADH + Menaquinone 7 → NAD + mql7 in the cytosol. quinone reductase (EC 7.1.1.2), encoded by CP046176_1_4091.
- H+ + NADH + 2-Demethylmenaquinone 8 → NAD + 2-Demethylmenaquinol 8 in the cytosol. quinone reductase (EC 7.1.1.2), encoded by CP046176_1_4091.

L-glutamate biosynthesis V
- 2 H+ + 2-Oxoglutarate + L-Glutamine + 2 Reducedferredoxin → 2 L-Glutamate + 2 Oxidizedferredoxin in the cytosol. L-Glutamate:ferredoxin oxidoreductase (transaminating) (EC 1.4.7.1), encoded by CP046176_1_3033.

pyruvate fermentation to acetone
- CO2 + H+ + Acetyl-CoA + 2 Reducedferredoxin ⇌ Pyruvate + CoA + 2 Oxidizedferredoxin in the cytosol. pyruvate ferredoxin oxidoreductase (EC 1.2.7.1), no gene assigned.

pyruvate fermentation to hexanol (engineered)
- CO2 + H+ + Acetyl-CoA + 2 Reducedferredoxin ⇌ Pyruvate + CoA + 2 Oxidizedferredoxin in the cytosol. pyruvate ferredoxin oxidoreductase (EC 1.2.7.1), no gene assigned.

isopropanol biosynthesis (engineered)
- CO2 + H+ + Acetyl-CoA + 2 Reducedferredoxin ⇌ Pyruvate + CoA + 2 Oxidizedferredoxin in the cytosol. pyruvate ferredoxin oxidoreductase (EC 1.2.7.1), no gene assigned.

PWY-8189
- CO2 + H+ + Acetyl-CoA + 2 Reducedferredoxin ⇌ Pyruvate + CoA + 2 Oxidizedferredoxin in the cytosol. pyruvate ferredoxin oxidoreductase (EC 1.2.7.1), no gene assigned.

PWY-8275
- CO2 + H+ + Acetyl-CoA + 2 Reducedferredoxin ⇌ Pyruvate + CoA + 2 Oxidizedferredoxin in the cytosol. pyruvate ferredoxin oxidoreductase (EC 1.2.7.1), no gene assigned.

PYR-ACCOA-FROX
- CO2 + H+ + Acetyl-CoA + 2 Reducedferredoxin ⇌ Pyruvate + CoA + 2 Oxidizedferredoxin in the cytosol. pyruvate ferredoxin oxidoreductase (EC 1.2.7.1), no gene assigned.

very long chain fatty acid biosynthesis I
- NADP + (R)-3-Hydroxyacyl-CoA ⇌ H+ + NADPH + 3-Oxoacyl-CoA in the cytosol. (3R)-3-Hydroxyacyl-CoA:NADP+ oxidoreductase (EC 1.1.1.36), encoded by CP046176_1_703.

NADH to cytochrome bo oxidase electron transfer II
- H+ + NADH + Q → NAD + QH2 in the cytosol. NADH:ubiquinone oxidoreductase (EC 7.1.1.2), encoded by (CP046176_1_2242 and CP046176_1_2243 and CP046176_1_2245 and CP046176_1_2246 and CP046176_1_2247 and CP046176_1_467 and CP046176_1_471 and CP046176_1_472) or CP046176_1_4091.

NADH to cytochrome bd oxidase electron transfer II
- H+ + NADH + Q → NAD + QH2 in the cytosol. NADH:ubiquinone oxidoreductase (EC 7.1.1.2), encoded by (CP046176_1_2242 and CP046176_1_2243 and CP046176_1_2245 and CP046176_1_2246 and CP046176_1_2247 and CP046176_1_467 and CP046176_1_471 and CP046176_1_472) or CP046176_1_4091.

nitrate reduction VIIIb (dissimilatory)
- H+ + NADH + Q → NAD + QH2 in the cytosol. NADH:ubiquinone oxidoreductase (EC 7.1.1.2), encoded by (CP046176_1_2242 and CP046176_1_2243 and CP046176_1_2245 and CP046176_1_2246 and CP046176_1_2247 and CP046176_1_467 and CP046176_1_471 and CP046176_1_472) or CP046176_1_4091.

L-selenocysteine biosynthesis I (bacteria)
- ATP + L-Serine + tRNA(Ser) ⇌ 2 H+ + AMP + PPi + L-Seryl-tRNA(Ser) in the cytosol. L-Serine:tRNA(Ser) ligase (AMP-forming) (EC 6.1.1.11), encoded by CP046176_1_2615.

queuosine biosynthesis
- Base Q + tRNA guanine ⇌ H+ + Guanine + tRNA queuine in the cytosol. tRNA-guanine:queuine tRNA-ribosyltransferase (EC 2.4.2.29), encoded by CP046176_1_2174.

queuosine biosynthesis II (queuine salvage)
- Base Q + tRNA guanine ⇌ H+ + Guanine + tRNA queuine in the cytosol. tRNA-guanine:queuine tRNA-ribosyltransferase (EC 2.4.2.29), encoded by CP046176_1_2174.

queuosine biosynthesis III (queuosine salvage)
- Base Q + tRNA guanine ⇌ H+ + Guanine + tRNA queuine in the cytosol. tRNA-guanine:queuine tRNA-ribosyltransferase (EC 2.4.2.29), encoded by CP046176_1_2174.

tetrapyrrole biosynthesis I (from glutamate)
- ATP + L-Glutamate + tRNA-Glu → H+ + AMP + PPi + L-Glutamyl-tRNA-Glu in the cytosol. L-Glutamate:tRNA(Glu) ligase (AMP-forming) (EC 6.1.1.17), encoded by CP046176_1_336.

lipoate biosynthesis and incorporation III (Bacillus)
- Octanoyl-ACP + Apoprotein → H+ + ACP + Protein N6-(octanoyl)lysine in the cytosol. octanoyl-[acp]:protein N6-octanoyltransferase (EC 2.3.1.181), encoded by CP046176_1_2052.

lipoate biosynthesis and incorporation I
- Octanoyl-ACP + Apoprotein → H+ + ACP + Protein N6-(octanoyl)lysine in the cytosol. octanoyl-[acp]:protein N6-octanoyltransferase (EC 2.3.1.181), encoded by CP046176_1_2052.

beta myrcene degradation
- H2O + NAD + Geranial ⇌ 2 H+ + NADH + Geranic acid in the cytosol. rxn07875 (EC 1.2.1.86), encoded by CP046176_1_517.

L-galactonate degradation
- NAD + L-Galactonate ⇌ H+ + NADH + D-Tagaturonate in the cytosol. L-galactonate oxidoreductase (EC 1.1.1.414), encoded by CP046176_1_3470.

creatinine degradation III
- H+ + Acetyl-CoA + Malonyl-acyl-carrierprotein- → CO2 + CoA + Acetoacetyl-ACP in the cytosol. beta-ketoacyl-ACP synthase (2) (EC 2.3.1.180), encoded by CP046176_1_3685.

malonate degradation I (biotin-independent)
- H+ + Malonyl-acyl-carrierprotein- → CO2 + Acetyl-ACP in the cytosol. malonyl-[acyl-carrier-protein] carboxy-lyase (EC 2.3.1.-, 2.3.1.41, 4.1.1.-), no gene assigned.

acetoin degradation
- NAD + CoA + ACTN → H+ + NADH + Acetyl-CoA + Acetaldehyde in the cytosol. acetyl-CoA:acetoin O-acetyltransferase (EC 2.3.1.190), encoded by CP046176_1_782.

L-arginine degradation VII (arginase 3 pathway)
- NAD + 6-Phospho-D-gluconate → CO2 + NADH + D-Ribulose5-phosphate in the cytosol. rxn11040 (EC 1.1.1.44), encoded by CP046176_1_1698.

L-ornithine degradation I (L-proline biosynthesis)
- NAD + 6-Phospho-D-gluconate → CO2 + NADH + D-Ribulose5-phosphate in the cytosol. rxn11040 (EC 1.1.1.44), encoded by CP046176_1_1698.

L-proline biosynthesis II (from arginine)
- NAD + 6-Phospho-D-gluconate → CO2 + NADH + D-Ribulose5-phosphate in the cytosol. rxn11040 (EC 1.1.1.44), encoded by CP046176_1_1698.

L-malate degradation I
- H+ + L-Malate → CO2 + L-Lactate in the cytosol. malolactic enzyme (EC 4.1.1.101), encoded by CP046176_1_3488.

taurine biosynthesis II
- ATP + L-Cysteine + 4-phosphopantothenate → 2 H+ + AMP + PPi + (R)-4'-Phosphopantothenoyl-L-cysteine in the cytosol. (R)-4'-Phosphopantothenate:L-cysteine ligase (EC 6.3.2.5), encoded by CP046176_1_1730.

L-ascorbate biosynthesis VI (engineered pathway)
- NADP + L-Sorbosonate ⇌ H+ + NADPH + 2,5-diketo-D-gluconate in the cytosol. 2-dehydro-L-idonate:NADP+ 5-oxidoreductase (EC 1.1.1.346), encoded by CP046176_1_1851 or CP046176_1_2867 or CP046176_1_3840.

dimethylsulfoniopropanoate biosynthesis III (algae and phytoplankton)
- L-Methionine + 2-Oxo acid ⇌ H+ + 4-methylthio 2-oxobutyrate + L-Amino acid in the cytosol. L-methionine:2-oxo-acid aminotransferase (EC 2.6.1.88), encoded by CP046176_1_803.

PWY-8120
- H+ + NADPH + 3-Oxopropanoate → NADP + Hydracrylic acid in the cytosol. 3-hydroxypropionate:NADP+ oxidoreductase (EC 1.1.1.298), encoded by CP046176_1_1269.

uracil degradation III
- H+ + NADPH + 3-Oxopropanoate → NADP + Hydracrylic acid in the cytosol. 3-hydroxypropionate:NADP+ oxidoreductase (EC 1.1.1.298), encoded by CP046176_1_1269.

NADH repair (prokaryotes)
- ADP + (6S)-6-beta-Hydroxy-1,4,5,6-tetrahydronicotinamide-adenine dinucleotide 2'-phosphate → 3 H+ + Phosphate + AMP + NADPH in the cytosol. ADP-dependent NAD(P)H-hydrate dehydratase (EC 4.2.1.136), encoded by CP046176_1_435.
- ADP + (6S)-6-beta-Hydroxy-1,4,5,6-tetrahydronicotinamide-adenine dinucleotide → 2 H+ + Phosphate + AMP + NADH in the cytosol. ADP-dependent NAD(P)H-hydrate dehydratase (EC 4.2.1.136), encoded by CP046176_1_435.

NADPH repair (prokaryotes)
- ADP + (6S)-6-beta-Hydroxy-1,4,5,6-tetrahydronicotinamide-adenine dinucleotide 2'-phosphate → 3 H+ + Phosphate + AMP + NADPH in the cytosol. ADP-dependent NAD(P)H-hydrate dehydratase (EC 4.2.1.136), encoded by CP046176_1_435.
- ADP + (6S)-6-beta-Hydroxy-1,4,5,6-tetrahydronicotinamide-adenine dinucleotide → 2 H+ + Phosphate + AMP + NADH in the cytosol. ADP-dependent NAD(P)H-hydrate dehydratase (EC 4.2.1.136), encoded by CP046176_1_435.

acetate formation from acetyl-CoA (succinate)
- Acetyl-CoA + Succinate ⇌ Acetate + Succinyl-CoA in the cytosol. RXN-8807 (EC 2.8.3.18), encoded by CP046176_1_4567.

succinate fermentation to butanoate
- Acetyl-CoA + Succinate ⇌ Acetate + Succinyl-CoA in the cytosol. RXN-8807 (EC 2.8.3.18), encoded by CP046176_1_4567.
- 2 NADH + 2 Oxidizedferredoxin + Crotonyl-CoA → 2 NAD + Butyryl-CoA + 2 Reducedferredoxin in the cytosol. Butyryl-CoA dehydrogenase (Etf complex) (EC 1.3.1.109), encoded by CP046176_1_3575.

molybdopterin biosynthesis
- L-Cysteine + a [ThiI sulfur-carrier protein]-L-cysteine → L-Alanine + a ThiI persulfide in the cytosol. RXN-9787 (EC 2.8.1.7), encoded by CP046176_1_182.
- 2 Reducedferredoxin + a ThiI persulfide + Adenylated-ThiS-Proteins → AMP + 2 Oxidizedferredoxin + a [ThiI sulfur-carrier protein]-L-cysteine + C-terminal Gly-NH-CH(2)-C(O)SH residue in the cytosol. RXN-9788 (EC 2.8.1.7), encoded by CP046176_1_182.

[2Fe-2S] iron-sulfur cluster biosynthesis
- L-Cysteine + a [ThiI sulfur-carrier protein]-L-cysteine → L-Alanine + a ThiI persulfide in the cytosol. RXN-9787 (EC 2.8.1.7), encoded by CP046176_1_182.
- 2 Reducedferredoxin + a ThiI persulfide + Adenylated-ThiS-Proteins → AMP + 2 Oxidizedferredoxin + a [ThiI sulfur-carrier protein]-L-cysteine + C-terminal Gly-NH-CH(2)-C(O)SH residue in the cytosol. RXN-9788 (EC 2.8.1.7), encoded by CP046176_1_182.

tRNA-uridine 2-thiolation and selenation (bacteria)
- L-Cysteine + a [ThiI sulfur-carrier protein]-L-cysteine → L-Alanine + a ThiI persulfide in the cytosol. RXN-9787 (EC 2.8.1.7), encoded by CP046176_1_182.
- 2 Reducedferredoxin + a ThiI persulfide + Adenylated-ThiS-Proteins → AMP + 2 Oxidizedferredoxin + a [ThiI sulfur-carrier protein]-L-cysteine + C-terminal Gly-NH-CH(2)-C(O)SH residue in the cytosol. RXN-9788 (EC 2.8.1.7), encoded by CP046176_1_182.

bis(guanylyl molybdopterin) cofactor sulfurylation
- L-Cysteine + a [ThiI sulfur-carrier protein]-L-cysteine → L-Alanine + a ThiI persulfide in the cytosol. RXN-9787 (EC 2.8.1.7), encoded by CP046176_1_182.
- 2 Reducedferredoxin + a ThiI persulfide + Adenylated-ThiS-Proteins → AMP + 2 Oxidizedferredoxin + a [ThiI sulfur-carrier protein]-L-cysteine + C-terminal Gly-NH-CH(2)-C(O)SH residue in the cytosol. RXN-9788 (EC 2.8.1.7), encoded by CP046176_1_182.

cytidylyl molybdenum cofactor sulfurylation
- L-Cysteine + a [ThiI sulfur-carrier protein]-L-cysteine → L-Alanine + a ThiI persulfide in the cytosol. RXN-9787 (EC 2.8.1.7), encoded by CP046176_1_182.
- 2 Reducedferredoxin + a ThiI persulfide + Adenylated-ThiS-Proteins → AMP + 2 Oxidizedferredoxin + a [ThiI sulfur-carrier protein]-L-cysteine + C-terminal Gly-NH-CH(2)-C(O)SH residue in the cytosol. RXN-9788 (EC 2.8.1.7), encoded by CP046176_1_182.

L-alanine biosynthesis III
- L-Cysteine + a [ThiI sulfur-carrier protein]-L-cysteine → L-Alanine + a ThiI persulfide in the cytosol. RXN-9787 (EC 2.8.1.7), encoded by CP046176_1_182.
- 2 Reducedferredoxin + a ThiI persulfide + Adenylated-ThiS-Proteins → AMP + 2 Oxidizedferredoxin + a [ThiI sulfur-carrier protein]-L-cysteine + C-terminal Gly-NH-CH(2)-C(O)SH residue in the cytosol. RXN-9788 (EC 2.8.1.7), encoded by CP046176_1_182.

INULIN-DEGRADATION
- H2O [cytosol] + ATP [cytosol] + (2,1-beta-D-fructan) [extracellular space] → H+ [cytosol] + Phosphate [cytosol] + ADP [cytosol] + (2,1-beta-D-fructan) [cytosol]. TRANS-RXNAVI-26732.ce.brachyexp.NYSTOSE_NYSTOSE, encoded by CP046176_1_1057 or CP046176_1_189 or CP046176_1_3399 or CP046176_1_3464 or CP046176_1_3555 or CP046176_1_3619 or CP046176_1_3646 or CP046176_1_3727 or CP046176_1_3731 or CP046176_1_3737 or CP046176_1_3791 or CP046176_1_3828 or CP046176_1_3988 or CP046176_1_4086 or CP046176_1_4303 or CP046176_1_4342 or CP046176_1_4491 or CP046176_1_4514 or CP046176_1_495 or CP046176_1_502 or CP046176_1_512 or CP046176_1_527 or CP046176_1_573 or CP046176_1_836 or CP046176_1_883.
- 11 H2O + (2,1-beta-D-fructan) → D-Glucose + 11 D-Fructose in the cytosol. inulinase, intracellular (EC 3.2.1.7), encoded by CP046176_1_417.

choline degradation III
- Choline → Acetaldehyde + (CH3)3N in the cytosol. choline trimethylamine-lyase (acetaldehyde-forming) (EC 4.3.99.4), encoded by CP046176_1_257.

5,6-dimethylbenzimidazole biosynthesis II (anaerobic)
- NADH + S-Adenosyl-L-methionine + AIR → H+ + Phosphate + NAD + NH3 + L-Methionine + Formate + 5'-Deoxyadenosine + 5-hydroxybenzimidazole in the cytosol. 5-hydroxybenzimidazole synthase (EC 4.1.99.23), encoded by CP046176_1_2508.

PWY-8095
- NADH + S-Adenosyl-L-methionine + AIR → H+ + Phosphate + NAD + NH3 + L-Methionine + Formate + 5'-Deoxyadenosine + 5-hydroxybenzimidazole in the cytosol. 5-hydroxybenzimidazole synthase (EC 4.1.99.23), encoded by CP046176_1_2508.

PWY-8096
- NADH + S-Adenosyl-L-methionine + AIR → H+ + Phosphate + NAD + NH3 + L-Methionine + Formate + 5'-Deoxyadenosine + 5-hydroxybenzimidazole in the cytosol. 5-hydroxybenzimidazole synthase (EC 4.1.99.23), encoded by CP046176_1_2508.

PWY-8097
- NADH + S-Adenosyl-L-methionine + AIR → H+ + Phosphate + NAD + NH3 + L-Methionine + Formate + 5'-Deoxyadenosine + 5-hydroxybenzimidazole in the cytosol. 5-hydroxybenzimidazole synthase (EC 4.1.99.23), encoded by CP046176_1_2508.

PWY-8431
- H2O + 2-iminiopropanoate → Pyruvate + NH3 in the cytosol. 2-iminopropanoate deaminase (EC 3.5.99.10), no gene assigned.

D-serine degradation
- H2O + 2-iminiopropanoate → Pyruvate + NH3 in the cytosol. 2-iminopropanoate deaminase (EC 3.5.99.10), no gene assigned.

L-tryptophan degradation II (via pyruvate)
- H2O + 2-iminiopropanoate → Pyruvate + NH3 in the cytosol. 2-iminopropanoate deaminase (EC 3.5.99.10), no gene assigned.

NADP-RED-FD-NADH
- H+ + NADH + 2 NADP + 2 Reducedferredoxin → NAD + 2 NADPH + 2 Oxidizedferredoxin in the cytosol. Coupled NADP reduction via ferredoxin and NADH (Nfn) (EC 1.6.1.4), encoded by CP046176_1_2617.

NA-TRANSLOCATING-RNF
- H+ [cytosol] + NAD [cytosol] + 2 Na+ [cytosol] + 2 Reducedferredoxin [cytosol] → NADH [cytosol] + 2 Na+ [extracellular space] + 2 Oxidizedferredoxin [cytosol]. Na(+)-translocating ferredoxin:NAD(+) oxidoreductase complex, encoded by CP046176_1_2907 and CP046176_1_2909 and CP046176_1_2910 and CP046176_1_2911 and CP046176_1_2912.

(1,4)-beta-D-xylan degradation
- 49 H2O + Xylan-b-1-4-e0 → 50 Xylooligo-b-1-4-e0 in the extracellular space. Extracellular xylan degradation (EC 3.2.1.8), encoded by CP046176_1_3278.
- 9 H2O + Xylooligo-b-1-4-e0 → 10 Xylose in the extracellular space. Extracellular xylooligosaccharide degradation (EC 3.2.1.37), encoded by CP046176_1_3271 or CP046176_1_3276 or CP046176_1_3277 or CP046176_1_3347 or CP046176_1_3981 or CP046176_1_4489 or CP046176_1_455 or CP046176_1_4566 or CP046176_1_491 or CP046176_1_506 or CP046176_1_720.

cellulose and hemicellulose degradation (cellulolosome)
- 49 H2O + Xylan-b-1-4-e0 → 50 Xylooligo-b-1-4-e0 in the extracellular space. Extracellular xylan degradation (EC 3.2.1.8), encoded by CP046176_1_3278.

SKATOLE-PWY-GS
- H+ + Indoleacetate → CO2 + Skatole in the cytosol. Indoleacetate decarboxylase (EC 4.1.1.115), encoded by CP046176_1_257.